Metabolic pathways - Acidovorax temperans (part 1 of 8)
KEGG pathway atem01100
Organism: Acidovorax temperans (Prokaryotes > Bacteria > Betaproteobacteria > Acidovorax)
Projected from a reference pathway through KEGG orthologs, so not all of it need apply to this organism.
Class: Pathway map

## Fatty acid biosynthesis, elongation (module M00083, complete in this genome)
Step 1: Acetyl-[acyl-carrier protein] + Malonyl-[acyl-carrier protein] <=> Acetoacetyl-[acp]. Acetyl-[acyl-carrier protein] + Malonyl-[acyl-carrier protein] <=> Acetoacetyl-[acp] + CO2 + Acyl-carrier protein (R04355, EC 2.3.1.179, 2.3.1.41). Catalysed by 3-oxoacyl-[acyl-carrier-protein] synthase I: fabB (PQV96_17765); 3-oxoacyl-[acyl-carrier-protein] synthase II: fabF (PQV96_15905).
Step 2: Acetoacetyl-[acp] <=> (3R)-3-Hydroxybutanoyl-[acyl-carrier protein]. (3R)-3-Hydroxybutanoyl-[acyl-carrier protein] + NADP+ <=> Acetoacetyl-[acp] + NADPH + H+ (R04533, EC 1.1.1.100). Catalysed by 3-oxoacyl-[acyl-carrier protein] reductase: PQV96_00880, PQV96_06980, PQV96_07100, PQV96_10355, PQV96_14700, fabG (PQV96_15915), PQV96_21450.
Step 3: (3R)-3-Hydroxybutanoyl-[acyl-carrier protein] <=> But-2-enoyl-[acyl-carrier protein]. (3R)-3-Hydroxybutanoyl-[acyl-carrier protein] <=> But-2-enoyl-[acyl-carrier protein] + H2O (R04428, EC 4.2.1.59). Catalysed by 3-hydroxyacyl-[acyl-carrier protein] dehydratase / trans-2-decenoyl-[acyl-carrier protein] isomerase: fabA (PQV96_17770); 3-hydroxyacyl-[acyl-carrier-protein] dehydratase: fabZ (PQV96_05560).
Step 4: But-2-enoyl-[acyl-carrier protein] <=> Butyryl-[acp]. Butyryl-[acp] + NAD+ <=> But-2-enoyl-[acyl-carrier protein] + NADH + H+ (R04429, EC 1.3.1.9). Catalysed by enoyl-[acyl-carrier protein] reductase I: fabI (PQV96_06235). Alternatively: Butyryl-[acp] + NADP+ <=> But-2-enoyl-[acyl-carrier protein] + NADPH + H+ (R04430, EC 1.3.1.10). Catalysed by enoyl-[acyl-carrier protein] reductase I: fabI.
Step 5: Butyryl-[acp] + Malonyl-[acyl-carrier protein] <=> 3-Oxohexanoyl-[acp]. Butyryl-[acp] + Malonyl-[acyl-carrier protein] <=> 3-Oxohexanoyl-[acp] + CO2 + Acyl-carrier protein (R04952, EC 2.3.1.179, 2.3.1.41). Catalysed by 3-oxoacyl-[acyl-carrier-protein] synthase I: fabB; 3-oxoacyl-[acyl-carrier-protein] synthase II: fabF.
Step 6: 3-Oxohexanoyl-[acp] <=> (3R)-3-Hydroxyhexanoyl-[acyl-carrier protein]. (3R)-3-Hydroxyhexanoyl-[acyl-carrier protein] + NADP+ <=> 3-Oxohexanoyl-[acp] + NADPH + H+ (R04953, EC 1.1.1.100). Catalysed by 3-oxoacyl-[acyl-carrier protein] reductase: PQV96_00880, PQV96_06980, PQV96_07100, PQV96_10355, PQV96_14700, fabG, PQV96_21450.
Step 7: (3R)-3-Hydroxyhexanoyl-[acyl-carrier protein] <=> trans-Hex-2-enoyl-[acp]. (3R)-3-Hydroxyhexanoyl-[acyl-carrier protein] <=> trans-Hex-2-enoyl-[acp] + H2O (R04954, EC 4.2.1.59). Catalysed by 3-hydroxyacyl-[acyl-carrier protein] dehydratase / trans-2-decenoyl-[acyl-carrier protein] isomerase: fabA; 3-hydroxyacyl-[acyl-carrier-protein] dehydratase: fabZ.
Step 8: trans-Hex-2-enoyl-[acp] <=> Hexanoyl-[acp]. Hexanoyl-[acp] + NAD+ <=> trans-Hex-2-enoyl-[acp] + NADH + H+ (R04955, EC 1.3.1.9). Catalysed by enoyl-[acyl-carrier protein] reductase I: fabI. Alternatively: Hexanoyl-[acp] + NADP+ <=> trans-Hex-2-enoyl-[acp] + NADPH + H+ (R04956, EC 1.3.1.10). Catalysed by enoyl-[acyl-carrier protein] reductase I: fabI.
Step 9: Hexanoyl-[acp] + Malonyl-[acyl-carrier protein] <=> 3-Oxooctanoyl-[acp]. Hexanoyl-[acp] + Malonyl-[acyl-carrier protein] <=> 3-Oxooctanoyl-[acp] + CO2 + Acyl-carrier protein (R04957, EC 2.3.1.179, 2.3.1.41). Catalysed by 3-oxoacyl-[acyl-carrier-protein] synthase I: fabB; 3-oxoacyl-[acyl-carrier-protein] synthase II: fabF.
Step 10: 3-Oxooctanoyl-[acp] <=> (3R)-3-Hydroxyoctanoyl-[acyl-carrier protein]. (3R)-3-Hydroxyoctanoyl-[acyl-carrier protein] + NADP+ <=> 3-Oxooctanoyl-[acp] + NADPH + H+ (R04536, EC 1.1.1.100). Catalysed by 3-oxoacyl-[acyl-carrier protein] reductase: PQV96_00880, PQV96_06980, PQV96_07100, PQV96_10355, PQV96_14700, fabG, PQV96_21450.
Step 11: (3R)-3-Hydroxyoctanoyl-[acyl-carrier protein] <=> trans-Oct-2-enoyl-[acp]. (3R)-3-Hydroxyoctanoyl-[acyl-carrier protein] <=> trans-Oct-2-enoyl-[acp] + H2O (R04537, EC 4.2.1.59). Catalysed by 3-hydroxyacyl-[acyl-carrier protein] dehydratase / trans-2-decenoyl-[acyl-carrier protein] isomerase: fabA; 3-hydroxyacyl-[acyl-carrier-protein] dehydratase: fabZ.
Step 12: trans-Oct-2-enoyl-[acp] <=> Octanoyl-[acp]. Octanoyl-[acp] + NAD+ <=> trans-Oct-2-enoyl-[acp] + NADH + H+ (R04958, EC 1.3.1.9). Catalysed by enoyl-[acyl-carrier protein] reductase I: fabI. Alternatively: Octanoyl-[acp] + NADP+ <=> trans-Oct-2-enoyl-[acp] + NADPH + H+ (R04959, EC 1.3.1.10). Catalysed by enoyl-[acyl-carrier protein] reductase I: fabI.
Step 13: Octanoyl-[acp] + Malonyl-[acyl-carrier protein] <=> 3-Oxodecanoyl-[acp]. Octanoyl-[acp] + Malonyl-[acyl-carrier protein] <=> 3-Oxodecanoyl-[acp] + CO2 + Acyl-carrier protein (R04960, EC 2.3.1.179, 2.3.1.41). Catalysed by 3-oxoacyl-[acyl-carrier-protein] synthase I: fabB; 3-oxoacyl-[acyl-carrier-protein] synthase II: fabF.
Step 14: 3-Oxodecanoyl-[acp] <=> (3R)-3-Hydroxydecanoyl-[acyl-carrier protein]. (3R)-3-Hydroxydecanoyl-[acyl-carrier protein] + NADP+ <=> 3-Oxodecanoyl-[acp] + NADPH (R04534, EC 1.1.1.100). Catalysed by 3-oxoacyl-[acyl-carrier protein] reductase: PQV96_00880, PQV96_06980, PQV96_07100, PQV96_10355, PQV96_14700, fabG, PQV96_21450.
Step 15: (3R)-3-Hydroxydecanoyl-[acyl-carrier protein] <=> trans-Dec-2-enoyl-[acp]. (3R)-3-Hydroxydecanoyl-[acyl-carrier protein] <=> trans-Dec-2-enoyl-[acp] + H2O (R04535, EC 4.2.1.59). Catalysed by 3-hydroxyacyl-[acyl-carrier protein] dehydratase / trans-2-decenoyl-[acyl-carrier protein] isomerase: fabA; 3-hydroxyacyl-[acyl-carrier-protein] dehydratase: fabZ.
Step 16: trans-Dec-2-enoyl-[acp] <=> Decanoyl-[acp]. Decanoyl-[acp] + NAD+ <=> trans-Dec-2-enoyl-[acp] + NADH + H+ (R04961, EC 1.3.1.9). Catalysed by enoyl-[acyl-carrier protein] reductase I: fabI. Alternatively: Decanoyl-[acp] + NADP+ <=> trans-Dec-2-enoyl-[acp] + NADPH + H+ (R04962, EC 1.3.1.10). Catalysed by enoyl-[acyl-carrier protein] reductase I: fabI.
Step 17: Decanoyl-[acp] + Malonyl-[acyl-carrier protein] <=> 3-Oxododecanoyl-[acp]. Decanoyl-[acp] + Malonyl-[acyl-carrier protein] <=> 3-Oxododecanoyl-[acp] + CO2 + Acyl-carrier protein (R04963, EC 2.3.1.179, 2.3.1.41). Catalysed by 3-oxoacyl-[acyl-carrier-protein] synthase I: fabB; 3-oxoacyl-[acyl-carrier-protein] synthase II: fabF.
Step 18: 3-Oxododecanoyl-[acp] <=> (3R)-3-Hydroxydodecanoyl-[acyl-carrier protein]. (3R)-3-Hydroxydodecanoyl-[acyl-carrier protein] + NADP+ <=> 3-Oxododecanoyl-[acp] + NADPH + H+ (R04964, EC 1.1.1.100). Catalysed by 3-oxoacyl-[acyl-carrier protein] reductase: PQV96_00880, PQV96_06980, PQV96_07100, PQV96_10355, PQV96_14700, fabG, PQV96_21450.
Step 19: (3R)-3-Hydroxydodecanoyl-[acyl-carrier protein] <=> trans-Dodec-2-enoyl-[acp]. (3R)-3-Hydroxydodecanoyl-[acyl-carrier protein] <=> trans-Dodec-2-enoyl-[acp] + H2O (R04965, EC 4.2.1.59). Catalysed by 3-hydroxyacyl-[acyl-carrier protein] dehydratase / trans-2-decenoyl-[acyl-carrier protein] isomerase: fabA; 3-hydroxyacyl-[acyl-carrier-protein] dehydratase: fabZ.
Step 20: trans-Dodec-2-enoyl-[acp] <=> Dodecanoyl-[acyl-carrier protein]. Dodecanoyl-[acyl-carrier protein] + NAD+ <=> trans-Dodec-2-enoyl-[acp] + NADH + H+ (R04724, EC 1.3.1.9). Catalysed by enoyl-[acyl-carrier protein] reductase I: fabI. Alternatively: Dodecanoyl-[acyl-carrier protein] + NADP+ <=> trans-Dodec-2-enoyl-[acp] + NADPH + H+ (R04725, EC 1.3.1.10). Catalysed by enoyl-[acyl-carrier protein] reductase I: fabI.
Step 21: Dodecanoyl-[acyl-carrier protein] + Malonyl-[acyl-carrier protein] <=> 3-Oxotetradecanoyl-[acp]. Dodecanoyl-[acyl-carrier protein] + Malonyl-[acyl-carrier protein] <=> 3-Oxotetradecanoyl-[acp] + CO2 + Acyl-carrier protein (R04726, EC 2.3.1.179, 2.3.1.41). Catalysed by 3-oxoacyl-[acyl-carrier-protein] synthase I: fabB; 3-oxoacyl-[acyl-carrier-protein] synthase II: fabF.
Step 22: 3-Oxotetradecanoyl-[acp] <=> (3R)-3-Hydroxytetradecanoyl-[acyl-carrier protein]. (3R)-3-Hydroxytetradecanoyl-[acyl-carrier protein] + NADP+ <=> 3-Oxotetradecanoyl-[acp] + NADPH + H+ (R04566, EC 1.1.1.100). Catalysed by 3-oxoacyl-[acyl-carrier protein] reductase: PQV96_00880, PQV96_06980, PQV96_07100, PQV96_10355, PQV96_14700, fabG, PQV96_21450.
Step 23: (3R)-3-Hydroxytetradecanoyl-[acyl-carrier protein] <=> trans-Tetradec-2-enoyl-[acp]. (3R)-3-Hydroxytetradecanoyl-[acyl-carrier protein] <=> trans-Tetradec-2-enoyl-[acp] + H2O (R04568, EC 4.2.1.59). Catalysed by 3-hydroxyacyl-[acyl-carrier protein] dehydratase / trans-2-decenoyl-[acyl-carrier protein] isomerase: fabA; 3-hydroxyacyl-[acyl-carrier-protein] dehydratase: fabZ.
Step 24: trans-Tetradec-2-enoyl-[acp] <=> Tetradecanoyl-[acp]. Tetradecanoyl-[acp] + NAD+ <=> trans-Tetradec-2-enoyl-[acp] + NADH + H+ (R04966, EC 1.3.1.9). Catalysed by enoyl-[acyl-carrier protein] reductase I: fabI. Alternatively: Tetradecanoyl-[acp] + NADP+ <=> trans-Tetradec-2-enoyl-[acp] + NADPH + H+ (R04967, EC 1.3.1.10). Catalysed by enoyl-[acyl-carrier protein] reductase I: fabI.
Step 25: Tetradecanoyl-[acp] + Malonyl-[acyl-carrier protein] <=> 3-Oxohexadecanoyl-[acp]. Tetradecanoyl-[acp] + Malonyl-[acyl-carrier protein] <=> 3-Oxohexadecanoyl-[acp] + CO2 + Acyl-carrier protein (R04968, EC 2.3.1.179, 2.3.1.41). Catalysed by 3-oxoacyl-[acyl-carrier-protein] synthase I: fabB; 3-oxoacyl-[acyl-carrier-protein] synthase II: fabF.
Step 26: 3-Oxohexadecanoyl-[acp] <=> (3R)-3-Hydroxypalmitoyl-[acyl-carrier protein]. (3R)-3-Hydroxypalmitoyl-[acyl-carrier protein] + NADP+ <=> 3-Oxohexadecanoyl-[acp] + NADPH + H+ (R04543, EC 1.1.1.100). Catalysed by 3-oxoacyl-[acyl-carrier protein] reductase: PQV96_00880, PQV96_06980, PQV96_07100, PQV96_10355, PQV96_14700, fabG, PQV96_21450.
Step 27: (3R)-3-Hydroxypalmitoyl-[acyl-carrier protein] <=> trans-Hexadec-2-enoyl-[acp]. (3R)-3-Hydroxypalmitoyl-[acyl-carrier protein] <=> trans-Hexadec-2-enoyl-[acp] + H2O (R04544, EC 4.2.1.59). Catalysed by 3-hydroxyacyl-[acyl-carrier protein] dehydratase / trans-2-decenoyl-[acyl-carrier protein] isomerase: fabA; 3-hydroxyacyl-[acyl-carrier-protein] dehydratase: fabZ.
Step 28: trans-Hexadec-2-enoyl-[acp] <=> Hexadecanoyl-[acp]. Hexadecanoyl-[acp] + NAD+ <=> trans-Hexadec-2-enoyl-[acp] + NADH + H+ (R04969, EC 1.3.1.9). Catalysed by enoyl-[acyl-carrier protein] reductase I: fabI. Alternatively: Hexadecanoyl-[acp] + NADP+ <=> trans-Hexadec-2-enoyl-[acp] + NADPH + H+ (R04970, EC 1.3.1.10). Catalysed by enoyl-[acyl-carrier protein] reductase I: fabI.

## beta-Oxidation (module M00087, complete in this genome)
Step 1: Palmitoyl-CoA <=> trans-Hexadec-2-enoyl-CoA. Palmitoyl-CoA + FAD <=> trans-Hexadec-2-enoyl-CoA + FADH2 (R01279, EC 1.3.8.7, 1.3.8.8). Catalysed by acyl-CoA dehydrogenase: PQV96_00840, PQV96_07125, PQV96_09650; long-chain-acyl-CoA dehydrogenase: PQV96_07115, PQV96_20925.
Step 2: trans-Hexadec-2-enoyl-CoA <=> (S)-3-Hydroxyhexadecanoyl-CoA. (S)-3-Hydroxyhexadecanoyl-CoA <=> trans-Hexadec-2-enoyl-CoA + H2O (R04738, EC 4.2.1.17). Catalysed by enoyl-CoA hydratase: PQV96_15260.
Step 3: (S)-3-Hydroxyhexadecanoyl-CoA <=> 3-Oxopalmitoyl-CoA. (S)-3-Hydroxyhexadecanoyl-CoA + NAD+ <=> 3-Oxopalmitoyl-CoA + NADH + H+ (R04737, EC 1.1.1.35). Catalysed by 3-hydroxyacyl-CoA dehydrogenase: PQV96_11880, PQV96_17005, PQV96_17555.
Step 4: 3-Oxopalmitoyl-CoA <=> Tetradecanoyl-CoA + Acetyl-CoA. Tetradecanoyl-CoA + Acetyl-CoA <=> CoA + 3-Oxopalmitoyl-CoA (R03991, EC 2.3.1.16). Catalysed by acetyl-CoA acyltransferase: PQV96_11875, PQV96_17000, PQV96_07015, PQV96_17545.
Step 5: Tetradecanoyl-CoA <=> trans-Tetradec-2-enoyl-CoA. Tetradecanoyl-CoA + FAD <=> trans-Tetradec-2-enoyl-CoA + FADH2 (R03990, EC 1.3.8.7, 1.3.8.8). Catalysed by acyl-CoA dehydrogenase: PQV96_00840, PQV96_07125, PQV96_09650; long-chain-acyl-CoA dehydrogenase: PQV96_07115, PQV96_20925.
Step 6: trans-Tetradec-2-enoyl-CoA <=> (S)-3-Hydroxytetradecanoyl-CoA. (S)-3-Hydroxytetradecanoyl-CoA <=> trans-Tetradec-2-enoyl-CoA + H2O (R04740, EC 4.2.1.17). Catalysed by enoyl-CoA hydratase: PQV96_15260.
Step 7: (S)-3-Hydroxytetradecanoyl-CoA <=> 3-Oxotetradecanoyl-CoA. (S)-3-Hydroxytetradecanoyl-CoA + NAD+ <=> 3-Oxotetradecanoyl-CoA + NADH (R04739, EC 1.1.1.35). Catalysed by 3-hydroxyacyl-CoA dehydrogenase: PQV96_11880, PQV96_17005, PQV96_17555.
Step 8: 3-Oxotetradecanoyl-CoA <=> Lauroyl-CoA + Acetyl-CoA. Lauroyl-CoA + Acetyl-CoA <=> CoA + 3-Oxotetradecanoyl-CoA (R03858, EC 2.3.1.16). Catalysed by acetyl-CoA acyltransferase: PQV96_11875, PQV96_17000, PQV96_07015, PQV96_17545.
Step 9: Lauroyl-CoA <=> 2-trans-Dodecenoyl-CoA. Lauroyl-CoA + FAD <=> 2-trans-Dodecenoyl-CoA + FADH2 (R03857, EC 1.3.8.7, 1.3.8.8). Catalysed by acyl-CoA dehydrogenase: PQV96_00840, PQV96_07125, PQV96_09650; long-chain-acyl-CoA dehydrogenase: PQV96_07115, PQV96_20925.
Step 10: 2-trans-Dodecenoyl-CoA <=> (S)-3-Hydroxydodecanoyl-CoA. (S)-3-Hydroxydodecanoyl-CoA <=> 2-trans-Dodecenoyl-CoA + H2O (R04170, EC 4.2.1.17). Catalysed by enoyl-CoA hydratase: PQV96_15260.
Step 11: (S)-3-Hydroxydodecanoyl-CoA <=> 3-Oxododecanoyl-CoA. (S)-3-Hydroxydodecanoyl-CoA + NAD+ <=> 3-Oxododecanoyl-CoA + NADH + H+ (R04741, EC 1.1.1.35). Catalysed by 3-hydroxyacyl-CoA dehydrogenase: PQV96_11880, PQV96_17005, PQV96_17555.
Step 12: 3-Oxododecanoyl-CoA <=> Decanoyl-CoA + Acetyl-CoA. Decanoyl-CoA + Acetyl-CoA <=> CoA + 3-Oxododecanoyl-CoA (R04742, EC 2.3.1.16). Catalysed by acetyl-CoA acyltransferase: PQV96_11875, PQV96_17000, PQV96_07015, PQV96_17545.
Step 13: Decanoyl-CoA <=> trans-Dec-2-enoyl-CoA. Decanoyl-CoA + FAD <=> trans-Dec-2-enoyl-CoA + FADH2 (R04754, EC 1.3.8.7, 1.3.8.8). Catalysed by acyl-CoA dehydrogenase: PQV96_00840, PQV96_07125, PQV96_09650; long-chain-acyl-CoA dehydrogenase: PQV96_07115, PQV96_20925.
Step 14: trans-Dec-2-enoyl-CoA <=> (S)-Hydroxydecanoyl-CoA. (S)-Hydroxydecanoyl-CoA <=> trans-Dec-2-enoyl-CoA + H2O (R04744, EC 4.2.1.17). Catalysed by enoyl-CoA hydratase: PQV96_15260.
Step 15: (S)-Hydroxydecanoyl-CoA <=> 3-Oxodecanoyl-CoA. (S)-Hydroxydecanoyl-CoA + NAD+ <=> 3-Oxodecanoyl-CoA + NADH + H+ (R04743, EC 1.1.1.35). Catalysed by 3-hydroxyacyl-CoA dehydrogenase: PQV96_11880, PQV96_17005, PQV96_17555.
Step 16: 3-Oxodecanoyl-CoA <=> Octanoyl-CoA + Acetyl-CoA. Octanoyl-CoA + Acetyl-CoA <=> CoA + 3-Oxodecanoyl-CoA (R03778, EC 2.3.1.16). Catalysed by acetyl-CoA acyltransferase: PQV96_11875, PQV96_17000, PQV96_07015, PQV96_17545.
Step 17: Octanoyl-CoA <=> trans-Oct-2-enoyl-CoA. Octanoyl-CoA + FAD <=> trans-Oct-2-enoyl-CoA + FADH2 (R03777, EC 1.3.8.7, 1.3.8.8). Catalysed by acyl-CoA dehydrogenase: PQV96_00840, PQV96_07125, PQV96_09650; long-chain-acyl-CoA dehydrogenase: PQV96_07115, PQV96_20925.
Step 18: trans-Oct-2-enoyl-CoA <=> (S)-3-Hydroxyoctanoyl-CoA. (S)-3-Hydroxyoctanoyl-CoA <=> trans-Oct-2-enoyl-CoA + H2O (R04746, EC 4.2.1.17). Catalysed by enoyl-CoA hydratase: PQV96_15260.
Step 19: (S)-3-Hydroxyoctanoyl-CoA <=> 3-Oxooctanoyl-CoA. (S)-3-Hydroxyoctanoyl-CoA + NAD+ <=> 3-Oxooctanoyl-CoA + NADH + H+ (R04745, EC 1.1.1.35). Catalysed by 3-hydroxyacyl-CoA dehydrogenase: PQV96_11880, PQV96_17005, PQV96_17555.
Step 20: 3-Oxooctanoyl-CoA <=> Hexanoyl-CoA + Acetyl-CoA. Hexanoyl-CoA + Acetyl-CoA <=> CoA + 3-Oxooctanoyl-CoA (R04747, EC 2.3.1.16). Catalysed by acetyl-CoA acyltransferase: PQV96_11875, PQV96_17000, PQV96_07015, PQV96_17545.
Step 21: Hexanoyl-CoA <=> trans-Hex-2-enoyl-CoA. Hexanoyl-CoA + FAD <=> trans-Hex-2-enoyl-CoA + FADH2 (R04751, EC 1.3.8.1, 1.3.8.7, 1.3.8.8). Catalysed by butyryl-CoA dehydrogenase: PQV96_03280; acyl-CoA dehydrogenase: PQV96_00840, PQV96_07125, PQV96_09650; long-chain-acyl-CoA dehydrogenase: PQV96_07115, PQV96_20925.
Step 22: trans-Hex-2-enoyl-CoA <=> (S)-Hydroxyhexanoyl-CoA. (S)-Hydroxyhexanoyl-CoA <=> trans-Hex-2-enoyl-CoA + H2O (R04749, EC 4.2.1.17). Catalysed by enoyl-CoA hydratase: PQV96_15260.
Step 23: (S)-Hydroxyhexanoyl-CoA <=> 3-Oxohexanoyl-CoA. (S)-Hydroxyhexanoyl-CoA + NAD+ <=> 3-Oxohexanoyl-CoA + NADH + H+ (R04748, EC 1.1.1.35). Catalysed by 3-hydroxyacyl-CoA dehydrogenase: PQV96_11880, PQV96_17005, PQV96_17555.
Step 24: 3-Oxohexanoyl-CoA <=> Butanoyl-CoA + Acetyl-CoA. Acetyl-CoA + Butanoyl-CoA <=> CoA + 3-Oxohexanoyl-CoA (R01177, EC 2.3.1.16, 2.3.1.9). Catalysed by acetyl-CoA C-acetyltransferase: PQV96_03265, PQV96_09665, PQV96_11345, PQV96_11875, PQV96_17000, PQV96_20920; acetyl-CoA acyltransferase: PQV96_11875, PQV96_17000, PQV96_07015, PQV96_17545.
Step 25: Butanoyl-CoA <=> Crotonoyl-CoA. Butanoyl-CoA + FAD <=> FADH2 + Crotonoyl-CoA (R01175, EC 1.3.8.1, 1.3.8.7). Catalysed by butyryl-CoA dehydrogenase: PQV96_03280; acyl-CoA dehydrogenase: PQV96_00840, PQV96_07125, PQV96_09650.
Step 26: Crotonoyl-CoA <=> (S)-3-Hydroxybutanoyl-CoA. (S)-3-Hydroxybutanoyl-CoA <=> Crotonoyl-CoA + H2O (R03026, EC 4.2.1.17). Catalysed by enoyl-CoA hydratase: PQV96_15260.
Step 27: (S)-3-Hydroxybutanoyl-CoA <=> Acetoacetyl-CoA. (S)-3-Hydroxybutanoyl-CoA + NAD+ <=> Acetoacetyl-CoA + NADH + H+ (R01975, EC 1.1.1.35). Catalysed by 3-hydroxyacyl-CoA dehydrogenase: PQV96_11880, PQV96_17005, PQV96_17555.
Step 28: Acetoacetyl-CoA <=> Acetyl-CoA. 2 Acetyl-CoA <=> CoA + Acetoacetyl-CoA (R00238, EC 2.3.1.16, 2.3.1.9). Catalysed by acetyl-CoA C-acetyltransferase: PQV96_03265, PQV96_09665, PQV96_11345, PQV96_11875, PQV96_17000, PQV96_20920; acetyl-CoA acyltransferase: PQV96_11875, PQV96_17000, PQV96_07015, PQV96_17545.

## Reductive pentose phosphate cycle (Calvin cycle) (module M00165, complete in this genome)
Step 1: CO2 + D-Ribulose 1,5-bisphosphate <=> 3-Phospho-D-glycerate. D-Ribulose 1,5-bisphosphate + CO2 + H2O <=> 2 3-Phospho-D-glycerate (R00024, EC 4.1.1.39). Catalysed by ribulose-bisphosphate carboxylase large chain: PQV96_22015; ribulose-bisphosphate carboxylase small chain: PQV96_22010.
Step 2: 3-Phospho-D-glycerate <=> 3-Phospho-D-glyceroyl phosphate. ATP + 3-Phospho-D-glycerate <=> ADP + 3-Phospho-D-glyceroyl phosphate (R01512, EC 2.7.2.3). Catalysed by phosphoglycerate kinase: PQV96_00510, PQV96_21965.
Step 3: 3-Phospho-D-glyceroyl phosphate <=> D-Glyceraldehyde 3-phosphate. D-Glyceraldehyde 3-phosphate + Orthophosphate + NAD+ <=> 3-Phospho-D-glyceroyl phosphate + NADH + H+ (R01061, EC 1.2.1.12, 1.2.1.59). Catalysed by glyceraldehyde 3-phosphate dehydrogenase (phosphorylating): gap (PQV96_01150), gap (PQV96_21970); glyceraldehyde-3-phosphate dehydrogenase (NAD(P)+) (phosphorylating): PQV96_02145. Alternatively: D-Glyceraldehyde 3-phosphate + Orthophosphate + NADP+ <=> 3-Phospho-D-glyceroyl phosphate + NADPH + H+ (R01063, EC 1.2.1.59). Catalysed by glyceraldehyde-3-phosphate dehydrogenase (NAD(P)+) (phosphorylating): PQV96_02145.
Step 4: D-Glyceraldehyde 3-phosphate <=> Glycerone phosphate (R01015, EC 5.3.1.1). Catalysed by triosephosphate isomerase (TIM): tpiA (PQV96_04515).
Step 5: D-Glyceraldehyde 3-phosphate + Glycerone phosphate <=> D-Fructose 1,6-bisphosphate. D-Fructose 1,6-bisphosphate <=> Glycerone phosphate + D-Glyceraldehyde 3-phosphate (R01068, EC 4.1.2.13). Catalysed by fructose-bisphosphate aldolase, class II: fba (PQV96_01200), fba (PQV96_21960).
Step 6: D-Fructose 1,6-bisphosphate <=> D-Fructose 6-phosphate. D-Fructose 1,6-bisphosphate + H2O <=> D-Fructose 6-phosphate + Orthophosphate (R00762, EC 3.1.3.11). Catalysed by fructose-1,6-bisphosphatase I / sedoheptulose-1,7-bisphosphatase: PQV96_21990; fructose-1,6-bisphosphatase I: PQV96_07570.
Step 7: D-Fructose 6-phosphate + D-Glyceraldehyde 3-phosphate <=> D-Erythrose 4-phosphate + D-Xylulose 5-phosphate (R01067, EC 2.2.1.1). Catalysed by transketolase: tkt (PQV96_01155), tkt (PQV96_21980).
Step 8: D-Erythrose 4-phosphate + Glycerone phosphate <=> Sedoheptulose 1,7-bisphosphate. Sedoheptulose 1,7-bisphosphate <=> Glycerone phosphate + D-Erythrose 4-phosphate (R01829, EC 4.1.2.13). Catalysed by fructose-bisphosphate aldolase, class II: fba.
Step 9: From the product of step 7: D-Erythrose 4-phosphate + D-Fructose 6-phosphate <=> Sedoheptulose 7-phosphate + D-Glyceraldehyde 3-phosphate. Sedoheptulose 7-phosphate + D-Glyceraldehyde 3-phosphate <=> D-Erythrose 4-phosphate + D-Fructose 6-phosphate (R08575, EC 2.2.1.2). Catalysed by transaldolase: tal (PQV96_16945).
Step 10: From the product of step 8: Sedoheptulose 1,7-bisphosphate <=> Sedoheptulose 7-phosphate. Sedoheptulose 1,7-bisphosphate + H2O <=> Sedoheptulose 7-phosphate + Orthophosphate (R01845, EC 3.1.3.11, 3.1.3.37). Catalysed by fructose-1,6-bisphosphatase I / sedoheptulose-1,7-bisphosphatase: PQV96_21990.
Step 11: Sedoheptulose 7-phosphate + D-Glyceraldehyde 3-phosphate <=> D-Ribose 5-phosphate + D-Xylulose 5-phosphate (R01641, EC 2.2.1.1). Catalysed by transketolase: tkt.
Step 12: D-Ribose 5-phosphate <=> D-Ribulose 5-phosphate (R01056, EC 5.3.1.6). Catalysed by ribose 5-phosphate isomerase A: rpiA (PQV96_10630).
Step 13: From the product of step 11: D-Xylulose 5-phosphate <=> D-Ribulose 5-phosphate. D-Ribulose 5-phosphate <=> D-Xylulose 5-phosphate (R01529, EC 5.1.3.1). Catalysed by ribulose-phosphate 3-epimerase: rpe (PQV96_01640), rpe (PQV96_21995).
Step 14: D-Ribulose 5-phosphate <=> D-Ribulose 1,5-bisphosphate. ATP + D-Ribulose 5-phosphate <=> ADP + D-Ribulose 1,5-bisphosphate (R01523, EC 2.7.1.19). Catalysed by phosphoribulokinase: PQV96_21985.

## Tetrahydrofolate biosynthesis, GTP => THF (module M00126, complete in this genome)
Step 1: GTP <=> Formamidopyrimidine nucleoside triphosphate. GTP + H2O <=> Formamidopyrimidine nucleoside triphosphate (R00428, EC 3.5.4.16). Catalysed by GTP cyclohydrolase IA: PQV96_15155.
Step 2: Formamidopyrimidine nucleoside triphosphate <=> 2,5-Diaminopyrimidine nucleoside triphosphate. Formamidopyrimidine nucleoside triphosphate + H2O <=> 2,5-Diaminopyrimidine nucleoside triphosphate + Formate (R05046, EC 3.5.4.16). Catalysed by GTP cyclohydrolase IA: PQV96_15155.
Step 3: 2,5-Diaminopyrimidine nucleoside triphosphate <=> 2,5-Diamino-6-(5'-triphosphoryl-3',4'-trihydroxy-2'-oxopentyl)-amino-4-oxopyrimidine (R05048, EC 3.5.4.16). Catalysed by GTP cyclohydrolase IA: PQV96_15155.
Step 4: 2,5-Diamino-6-(5'-triphosphoryl-3',4'-trihydroxy-2'-oxopentyl)-amino-4-oxopyrimidine <=> 7,8-Dihydroneopterin 3'-triphosphate. 7,8-Dihydroneopterin 3'-triphosphate + H2O <=> 2,5-Diamino-6-(5'-triphosphoryl-3',4'-trihydroxy-2'-oxopentyl)-amino-4-oxopyrimidine (R04639, EC 3.5.4.16). Catalysed by GTP cyclohydrolase IA: PQV96_15155.
Step 5: 7,8-Dihydroneopterin 3'-triphosphate <=> Dihydroneopterin phosphate. 7,8-Dihydroneopterin 3'-triphosphate + H2O <=> Dihydroneopterin phosphate + Diphosphate (R04638, EC 3.6.1.67). Catalysed by dihydroneopterin triphosphate diphosphatase: nudB (PQV96_15175).
Step 6: Dihydroneopterin phosphate <=> 7,8-Dihydroneopterin. Reaction R04621. No gene is listed for this step.
Alternative to steps 5-6: 7,8-Dihydroneopterin 3'-triphosphate <=> 7,8-Dihydroneopterin. 7,8-Dihydroneopterin 3'-triphosphate + 3 H2O <=> 7,8-Dihydroneopterin + 3 Orthophosphate (R04620, EC 3.1.3.1). Catalysed by alkaline phosphatase: PQV96_03845, PQV96_03850; alkaline phosphatase D: family.
Step 7: 7,8-Dihydroneopterin <=> 6-(Hydroxymethyl)-7,8-dihydropterin. 7,8-Dihydroneopterin <=> Glycolaldehyde + 6-(Hydroxymethyl)-7,8-dihydropterin (R03504, EC 4.1.2.25). Catalysed by 7,8-dihydroneopterin aldolase/epimerase/oxygenase: PQV96_07045, PQV96_17915.
Step 8: 6-(Hydroxymethyl)-7,8-dihydropterin <=> 6-Hydroxymethyl-7,8-dihydropterin diphosphate. ATP + 6-(Hydroxymethyl)-7,8-dihydropterin <=> AMP + 6-Hydroxymethyl-7,8-dihydropterin diphosphate (R03503, EC 2.7.6.3). Catalysed by 2-amino-4-hydroxy-6-hydroxymethyldihydropteridine diphosphokinase: folK (PQV96_13275).
Step 9: From the product of step 7: 6-(Hydroxymethyl)-7,8-dihydropterin <=> Dihydropteroate. 6-(Hydroxymethyl)-7,8-dihydropterin + 4-Aminobenzoate <=> Dihydropteroate + H2O (R03066, EC 2.5.1.15). Catalysed by dihydropteroate synthase: folP (PQV96_05630).
Step 10: From the product of step 8: 6-Hydroxymethyl-7,8-dihydropterin diphosphate <=> Dihydropteroate. 6-Hydroxymethyl-7,8-dihydropterin diphosphate + 4-Aminobenzoate <=> Diphosphate + Dihydropteroate (R03067, EC 2.5.1.15). Catalysed by dihydropteroate synthase: folP.
Step 11: Dihydropteroate <=> Dihydrofolate. ATP + Dihydropteroate + L-Glutamate <=> ADP + Orthophosphate + Dihydrofolate (R02237, EC 6.3.2.12, 6.3.2.17). Catalysed by dihydrofolate synthase / folylpolyglutamate synthase: folC (PQV96_07690).
Step 12: Dihydrofolate <=> Tetrahydrofolate. Tetrahydrofolate + NAD+ <=> Dihydrofolate + NADH + H+ (R00936, EC 1.5.1.3). Catalysed by dihydrofolate reductase: PQV96_05370. Alternatively: Tetrahydrofolate + NADP+ <=> Dihydrofolate + NADPH + H+ (R00939, EC 1.5.1.3). Catalysed by dihydrofolate reductase: PQV96_05370.

## Citrate cycle (TCA cycle, Krebs cycle) (module M00009, complete in this genome)
Step 1: Acetyl-CoA + Oxaloacetate <=> Citrate. Citrate + CoA <=> Acetyl-CoA + H2O + Oxaloacetate (R00351, EC 2.3.3.1, 2.3.3.5). Catalysed by citrate synthase: PQV96_12480; 2-methylcitrate synthase: prpC (PQV96_19910).
Step 2: Citrate <=> Isocitrate. Citrate <=> cis-Aconitate + H2O (R01325, EC 4.2.1.3). Catalysed by aconitate hydratase: PQV96_13660; aconitate hydratase 2 / 2-methylisocitrate dehydratase: acnB (PQV96_12430). Then: Isocitrate <=> cis-Aconitate + H2O (R01900, EC 4.2.1.3). Catalysed by aconitate hydratase: PQV96_13660; aconitate hydratase 2 / 2-methylisocitrate dehydratase: acnB. Alternatively: Citrate <=> Isocitrate (R01324, EC 4.2.1.3). Catalysed by aconitate hydratase: PQV96_13660; aconitate hydratase 2 / 2-methylisocitrate dehydratase: acnB.
Step 3: Isocitrate <=> 2-Oxoglutarate. Isocitrate + NADP+ <=> Oxalosuccinate + NADPH + H+ (R01899, EC 1.1.1.42). Catalysed by isocitrate dehydrogenase: icd (PQV96_09210), PQV96_20365. Then: Oxalosuccinate <=> 2-Oxoglutarate + CO2 (R00268, EC 1.1.1.42). Catalysed by isocitrate dehydrogenase: icd, PQV96_20365. Alternatively: Isocitrate + NADP+ <=> 2-Oxoglutarate + CO2 + NADPH + H+ (R00267, EC 1.1.1.42). Catalysed by isocitrate dehydrogenase: icd, PQV96_20365.
Step 4: 2-Oxoglutarate + Enzyme N6-(lipoyl)lysine => [Dihydrolipoyllysine-residue succinyltransferase] S-succinyldihydrolipoyllysine. 2-Oxoglutarate + Thiamin diphosphate <=> 3-Carboxy-1-hydroxypropyl-ThPP + CO2 (R00621, EC 1.2.4.2). Catalysed by 2-oxoglutarate dehydrogenase E1 component: PQV96_11075. Then: 3-Carboxy-1-hydroxypropyl-ThPP + Enzyme N6-(lipoyl)lysine <=> [Dihydrolipoyllysine-residue succinyltransferase] S-succinyldihydrolipoyllysine + Thiamin diphosphate (R03316, EC 1.2.4.2). Catalysed by 2-oxoglutarate dehydrogenase E1 component: PQV96_11075. Alternatively: 2-Oxoglutarate + Enzyme N6-(lipoyl)lysine <=> [Dihydrolipoyllysine-residue succinyltransferase] S-succinyldihydrolipoyllysine + CO2 (R01700, EC 1.2.4.2). Catalysed by 2-oxoglutarate dehydrogenase E1 component: PQV96_11075.
Step 5: [Dihydrolipoyllysine-residue succinyltransferase] S-succinyldihydrolipoyllysine => Succinyl-CoA + Enzyme N6-(dihydrolipoyl)lysine. Succinyl-CoA + Enzyme N6-(dihydrolipoyl)lysine <=> CoA + [Dihydrolipoyllysine-residue succinyltransferase] S-succinyldihydrolipoyllysine (R02570, EC 2.3.1.61). Catalysed by 2-oxoglutarate dehydrogenase E2 component (dihydrolipoamide succinyltransferase): odhB (PQV96_11070).
Step 6: Enzyme N6-(dihydrolipoyl)lysine <=> Enzyme N6-(lipoyl)lysine. Enzyme N6-(dihydrolipoyl)lysine + NAD+ <=> Enzyme N6-(lipoyl)lysine + NADH + H+ (R07618, EC 1.8.1.4). Catalysed by dihydrolipoyl dehydrogenase: lpdA (PQV96_08895), PQV96_10755, lpdA (PQV96_11065).
Step 7: Succinyl-CoA <=> Succinate. ATP + Succinate + CoA <=> ADP + Orthophosphate + Succinyl-CoA (R00405, EC 6.2.1.5). Catalysed by succinyl-CoA synthetase alpha subunit: sucD (PQV96_00165); succinyl-CoA synthetase beta subunit: sucC (PQV96_00160). Alternatively: Succinyl-CoA + Acetate <=> Acetyl-CoA + Succinate (R10343, EC 2.8.3.18). Catalysed by succinyl-CoA:acetate CoA-transferase: PQV96_20560.
Step 8: Succinate <=> Fumarate. Quinone + Succinate <=> Hydroquinone + Fumarate (R02164, EC 1.3.5.1). Catalysed by succinate dehydrogenase flavoprotein subunit: sdhA (PQV96_12465); succinate dehydrogenase iron-sulfur subunit: PQV96_12470; succinate dehydrogenase cytochrome b subunit: sdhC (PQV96_12455); succinate dehydrogenase membrane anchor subunit: sdhD (PQV96_12460).
Step 9: Fumarate <=> (S)-Malate. (S)-Malate <=> Fumarate + H2O (R01082, EC 4.2.1.2). Catalysed by fumarate hydratase, class I: PQV96_08075; fumarate hydratase, class II: fumC (PQV96_08080).
Step 10: (S)-Malate <=> Oxaloacetate. (S)-Malate + NAD+ <=> Oxaloacetate + NADH + H+ (R00342, EC 1.1.1.37). Catalysed by malate dehydrogenase: PQV96_12445.

## De novo purine biosynthesis, PRPP + glutamine => IMP (module M00048, complete in this genome)
Step 1: 5-Phospho-alpha-D-ribose 1-diphosphate + L-Glutamine <=> 5-Phosphoribosylamine. 5-Phosphoribosylamine + Diphosphate + L-Glutamate <=> L-Glutamine + 5-Phospho-alpha-D-ribose 1-diphosphate + H2O (R01072, EC 2.4.2.14). Catalysed by amidophosphoribosyltransferase: purF (PQV96_07705).
Step 2: 5-Phosphoribosylamine <=> 5'-Phosphoribosylglycinamide. ATP + 5-Phosphoribosylamine + Glycine <=> ADP + Orthophosphate + 5'-Phosphoribosylglycinamide (R04144, EC 6.3.4.13). Catalysed by phosphoribosylamine---glycine ligase: purD (PQV96_09380).
